Bacterial secretion system - Acidovorax sp. JMULE5
KEGG pathway aciv03070
Organism: Acidovorax sp. JMULE5 (Prokaryotes > Bacteria > Betaproteobacteria > Acidovorax)
Derived from the reference map by orthology, which does not show that the pathway is active here.
Only part of this genome's gene assignments is listed here.
Class: Environmental Information Processing > Membrane transport

Genes
  gspD (EXV95_21225): general secretion pathway protein D [K02453]
  gspG (EXV95_20500): general secretion pathway protein G [K02456]
  gspG (EXV95_21265): general secretion pathway protein G [K02456]
  EXV95_20505: prepilin-type N-terminal cleavage/methylation domain-containing protein [K02457]
  secA (EXV95_22085): preprotein translocase subunit SecA [K03070; EC 7.4.2.8]
  secB (EXV95_10840): preprotein translocase subunit SecB [K03071]
  secE (EXV95_18655): preprotein translocase subunit SecE [K03073]
  secF (EXV95_15710): preprotein translocase subunit SecF [K03074]
  secG (EXV95_09160): preprotein translocase subunit SecG [K03075]
  secY (EXV95_13945): preprotein translocase subunit SecY [K03076]
  ftsY (EXV95_10955): fused signal recognition particle receptor [K03110]
  tatA (EXV95_22010): sec-independent protein translocase protein TatA [K03116]
  tatB (EXV95_22015): sec-independent protein translocase protein TatB [K03117]
  tatC (EXV95_22020): sec-independent protein translocase protein TatC [K03118]
  yajC (EXV95_15695): preprotein translocase subunit YajC [K03210]
  yidC (EXV95_16305): YidC/Oxa1 family membrane protein insertase [K03217]
